Biosynthesis of amino acids - Pelodictyon phaeoclathratiforme
KEGG pathway pph01230
Organism: Pelodictyon phaeoclathratiforme (Prokaryotes > Bacteria > Chlorobiota > Pelodictyon)
Derived from the reference map by orthology, which does not show that the pathway is active here.
Class: Pathway map

This map presents a modular architecture of the biosynthesis pathways of twenty amino acids, which may be viewed as consisting of the core part and its extensions. The core part is the KEGG module for conversion of three-carbon compounds from glyceraldehyde-3P to pyruvate, together with the pathways around serine and glycine. This KEGG module is the most conserved one in the KEGG MODULE database and is found in almost all the completely sequenced genomes. The extensions are the pathways containing the reaction modules RM001, RM033, RM032, and RM002 for biosynthesis of branched-chain amino acids (left) and basic amino acids (bottom), and the pathways for biosynthesis of histidine and aromatic amino acids (top right). It is interesting to note that the so-called essential amino acids that cannot be synthesized in human and other organisms generally appear in these extensions. Furthermore, the bottom extension of basic amino acids appears to be most divergent containing multiple pathways for lysine biosynthesis and multiple gene sets for arginine biosynthesis.

Valine/isoleucine biosynthesis, pyruvate => valine / 2-oxobutanoate => isoleucine (module M00019, complete in this genome)
(1) Pyruvate => (S)-2-Acetolactate. (S)-2-Acetolactate + CO2 <=> 2 Pyruvate (R00226, EC 2.2.1.6). Catalysed by acetolactate synthase I/II/III large subunit: Ppha_2168; acetolactate synthase I/III small subunit: Ppha_2171.
(2) (S)-2-Acetolactate <=> 3-Hydroxy-3-methyl-2-oxobutanoic acid (R05071, EC 1.1.1.86). Catalysed by ketol-acid reductoisomerase: Ppha_2172.
(3) 3-Hydroxy-3-methyl-2-oxobutanoic acid => (R)-2,3-Dihydroxy-3-methylbutanoate. (R)-2,3-Dihydroxy-3-methylbutanoate + NADP+ <=> 3-Hydroxy-3-methyl-2-oxobutanoic acid + NADPH + H+ (R04440, EC 1.1.1.86). Catalysed by ketol-acid reductoisomerase: Ppha_2172.
Alternative to steps 2-3: (S)-2-Acetolactate => (R)-2,3-Dihydroxy-3-methylbutanoate. (R)-2,3-Dihydroxy-3-methylbutanoate + NADP+ <=> (S)-2-Acetolactate + NADPH + H+ (R04439, EC 1.1.1.86). Catalysed by ketol-acid reductoisomerase: Ppha_2172.
(4) (R)-2,3-Dihydroxy-3-methylbutanoate => 3-Methyl-2-oxobutanoic acid. (R)-2,3-Dihydroxy-3-methylbutanoate <=> 3-Methyl-2-oxobutanoic acid + H2O (R04441, EC 4.2.1.9). Catalysed by dihydroxy-acid dehydratase: Ppha_2167.
(5) 3-Methyl-2-oxobutanoic acid <=> L-Valine. L-Valine + 2-Oxoglutarate <=> 3-Methyl-2-oxobutanoic acid + L-Glutamate (R01214, EC 2.6.1.42). Catalysed by branched-chain amino acid aminotransferase: Ppha_0716.
(6) New starting compound: 2-Oxobutanoate => (S)-2-Aceto-2-hydroxybutanoate. Pyruvate + 2-Oxobutanoate <=> (S)-2-Aceto-2-hydroxybutanoate + CO2 (R08648, EC 2.2.1.6). Catalysed by acetolactate synthase I/II/III large subunit: Ppha_2168; acetolactate synthase I/III small subunit: Ppha_2171.
(7) (S)-2-Aceto-2-hydroxybutanoate <=> (R)-3-Hydroxy-3-methyl-2-oxopentanoate (R05069, EC 1.1.1.86). Catalysed by ketol-acid reductoisomerase: Ppha_2172.
(8) (R)-3-Hydroxy-3-methyl-2-oxopentanoate => (R)-2,3-Dihydroxy-3-methylpentanoate. (R)-2,3-Dihydroxy-3-methylpentanoate + NADP+ <=> (R)-3-Hydroxy-3-methyl-2-oxopentanoate + NADPH + H+ (R05068, EC 1.1.1.86). Catalysed by ketol-acid reductoisomerase: Ppha_2172.
(9) (R)-2,3-Dihydroxy-3-methylpentanoate => (S)-3-Methyl-2-oxopentanoic acid. (R)-2,3-Dihydroxy-3-methylpentanoate <=> (S)-3-Methyl-2-oxopentanoic acid + H2O (R05070, EC 4.2.1.9). Catalysed by dihydroxy-acid dehydratase: Ppha_2167.
(10) (S)-3-Methyl-2-oxopentanoic acid <=> L-Isoleucine. L-Isoleucine + 2-Oxoglutarate <=> (S)-3-Methyl-2-oxopentanoic acid + L-Glutamate (R02199, EC 2.6.1.42). Catalysed by branched-chain amino acid aminotransferase: Ppha_0716.

Tryptophan biosynthesis, chorismate => tryptophan (module M00023, complete in this genome)
(1) Chorismate => Anthranilate. Chorismate + Ammonia <=> Anthranilate + Pyruvate + H2O (R00985, EC 4.1.3.27). Catalysed by anthranilate synthase component I: Ppha_1783; anthranilate synthase component II: Ppha_2391. Alternatively: Chorismate + L-Glutamine <=> Anthranilate + Pyruvate + L-Glutamate (R00986, EC 4.1.3.27). Catalysed by anthranilate synthase component I: Ppha_1783; anthranilate synthase component II: Ppha_2391.
(2) Anthranilate => N-(5-Phospho-D-ribosyl)anthranilate. N-(5-Phospho-D-ribosyl)anthranilate + Diphosphate <=> Anthranilate + 5-Phospho-alpha-D-ribose 1-diphosphate (R01073, EC 2.4.2.18). Catalysed by anthranilate phosphoribosyltransferase: Ppha_0709.
(3) N-(5-Phospho-D-ribosyl)anthranilate <=> 1-(2-Carboxyphenylamino)-1-deoxy-D-ribulose 5-phosphate (R03509, EC 5.3.1.24). Catalysed by phosphoribosylanthranilate isomerase: Ppha_2096.
(4) 1-(2-Carboxyphenylamino)-1-deoxy-D-ribulose 5-phosphate => Indoleglycerol phosphate. 1-(2-Carboxyphenylamino)-1-deoxy-D-ribulose 5-phosphate <=> Indoleglycerol phosphate + CO2 + H2O (R03508, EC 4.1.1.48). Catalysed by indole-3-glycerol phosphate synthase: Ppha_0650.
(5) Indoleglycerol phosphate => L-Tryptophan. L-Serine + Indoleglycerol phosphate <=> L-Tryptophan + D-Glyceraldehyde 3-phosphate + H2O (R02722, EC 4.2.1.20). Catalysed by tryptophan synthase alpha chain: Ppha_0840; tryptophan synthase beta chain: Ppha_0827; tryptophan synthase beta chain: Ppha_2615.

Threonine biosynthesis, aspartate => homoserine => threonine (module M00018, complete in this genome)
(1) L-Aspartate => 4-Phospho-L-aspartate. ATP + L-Aspartate <=> ADP + 4-Phospho-L-aspartate (R00480, EC 2.7.2.4). Catalysed by aspartate kinase: Ppha_2818; bifunctional aspartokinase / homoserine dehydrogenase 1: Ppha_2703.
(2) 4-Phospho-L-aspartate => L-Aspartate 4-semialdehyde. L-Aspartate 4-semialdehyde + Orthophosphate + NADP+ <=> 4-Phospho-L-aspartate + NADPH + H+ (R02291, EC 1.2.1.11). Catalysed by aspartate-semialdehyde dehydrogenase: Ppha_2559.
(3) L-Aspartate 4-semialdehyde => L-Homoserine. L-Homoserine + NAD+ <=> L-Aspartate 4-semialdehyde + NADH + H+ (R01773, EC 1.1.1.3). Catalysed by bifunctional aspartokinase / homoserine dehydrogenase 1: Ppha_2703. Alternatively: L-Homoserine + NADP+ <=> L-Aspartate 4-semialdehyde + NADPH + H+ (R01775, EC 1.1.1.3). Catalysed by bifunctional aspartokinase / homoserine dehydrogenase 1: Ppha_2703.
(4) L-Homoserine => O-Phospho-L-homoserine. ATP + L-Homoserine <=> ADP + O-Phospho-L-homoserine (R01771, EC 2.7.1.39). Catalysed by homoserine kinase: Ppha_2706.
(5) O-Phospho-L-homoserine => L-Threonine. O-Phospho-L-homoserine + H2O <=> L-Threonine + Orthophosphate (R01466, EC 4.2.3.1). Catalysed by threonine synthase: Ppha_2707.

Ornithine biosynthesis, glutamate => ornithine (module M00028, complete in this genome)
(1) L-Glutamate => N-Acetyl-L-glutamate. Acetyl-CoA + L-Glutamate <=> CoA + N-Acetyl-L-glutamate (R00259, EC 2.3.1.1). Catalysed by amino-acid N-acetyltransferase: Ppha_0253; glutamate N-acetyltransferase / amino-acid N-acetyltransferase: Ppha_1382.
(2) N-Acetyl-L-glutamate => N-Acetyl-L-glutamate 5-phosphate. ATP + N-Acetyl-L-glutamate <=> ADP + N-Acetyl-L-glutamate 5-phosphate (R02649, EC 2.7.2.8). Catalysed by acetylglutamate kinase: Ppha_1381.
(3) N-Acetyl-L-glutamate 5-phosphate => N-Acetyl-L-glutamate 5-semialdehyde. N-Acetyl-L-glutamate 5-semialdehyde + Orthophosphate + NADP+ <=> N-Acetyl-L-glutamate 5-phosphate + NADPH + H+ (R03443, EC 1.2.1.38). Catalysed by N-acetyl-gamma-glutamyl-phosphate reductase: Ppha_1383.
(4) N-Acetyl-L-glutamate 5-semialdehyde => N-Acetylornithine. N-Acetylornithine + 2-Oxoglutarate <=> N-Acetyl-L-glutamate 5-semialdehyde + L-Glutamate (R02283, EC 2.6.1.11). Catalysed by acetylornithine/N-succinyldiaminopimelate aminotransferase: Ppha_0734.
(5) N-Acetylornithine => L-Ornithine. N-Acetylornithine + L-Glutamate <=> L-Ornithine + N-Acetyl-L-glutamate (R02282, EC 2.3.1.35). Catalysed by glutamate N-acetyltransferase / amino-acid N-acetyltransferase: Ppha_1382.

Pentose phosphate pathway, non-oxidative phase, fructose-6P => ribose-5P (module M00007, complete in this genome)
(1) D-Fructose 6-phosphate + D-Glyceraldehyde 3-phosphate <=> D-Erythrose 4-phosphate + D-Xylulose 5-phosphate (R01067, EC 2.2.1.1). Catalysed by transketolase: Ppha_1173, Ppha_1190.
(2) D-Erythrose 4-phosphate + D-Fructose 6-phosphate <=> Sedoheptulose 7-phosphate + D-Glyceraldehyde 3-phosphate. Sedoheptulose 7-phosphate + D-Glyceraldehyde 3-phosphate <=> D-Erythrose 4-phosphate + D-Fructose 6-phosphate (R08575, EC 2.2.1.2). Catalysed by transaldolase: Ppha_2875.
(3) Sedoheptulose 7-phosphate + D-Glyceraldehyde 3-phosphate <=> D-Ribose 5-phosphate + D-Xylulose 5-phosphate (R01641, EC 2.2.1.1). Catalysed by transketolase: Ppha_1173, Ppha_1190.
(4) D-Xylulose 5-phosphate <=> D-Ribulose 5-phosphate. D-Ribulose 5-phosphate <=> D-Xylulose 5-phosphate (R01529, EC 5.1.3.1). Catalysed by ribulose-phosphate 3-epimerase: Ppha_0651.
(5) D-Ribulose 5-phosphate <=> D-Ribose 5-phosphate. D-Ribose 5-phosphate <=> D-Ribulose 5-phosphate (R01056, EC 5.3.1.6). Catalysed by ribose 5-phosphate isomerase B: Ppha_1359.

Citrate cycle, first carbon oxidation, oxaloacetate => 2-oxoglutarate (module M00010, complete in this genome)
(1) Oxaloacetate + Acetyl-CoA => Citrate. Citrate + CoA <=> Acetyl-CoA + H2O + Oxaloacetate (R00351, EC 2.3.3.1). Catalysed by citrate synthase: Ppha_2417.
(2) Citrate => Isocitrate. Citrate <=> cis-Aconitate + H2O (R01325, EC 4.2.1.3). Catalysed by aconitate hydratase 2 / 2-methylisocitrate dehydratase: Ppha_0851. Then: Isocitrate <=> cis-Aconitate + H2O (R01900, EC 4.2.1.3). Catalysed by aconitate hydratase 2 / 2-methylisocitrate dehydratase: Ppha_0851. Alternatively: Citrate <=> Isocitrate (R01324, EC 4.2.1.3). Catalysed by aconitate hydratase 2 / 2-methylisocitrate dehydratase: Ppha_0851.
(3) Isocitrate => 2-Oxoglutarate. Isocitrate + NADP+ <=> Oxalosuccinate + NADPH + H+ (R01899, EC 1.1.1.42). Catalysed by isocitrate dehydrogenase: Ppha_2213. Then: Oxalosuccinate <=> 2-Oxoglutarate + CO2 (R00268, EC 1.1.1.42). Catalysed by isocitrate dehydrogenase: Ppha_2213. Alternatively: Isocitrate + NADP+ <=> 2-Oxoglutarate + CO2 + NADPH + H+ (R00267, EC 1.1.1.42). Catalysed by isocitrate dehydrogenase: Ppha_2213.

Proline biosynthesis, glutamate => proline (module M00015, complete in this genome)
(1) L-Glutamate => L-Glutamyl 5-phosphate. ATP + L-Glutamate <=> ADP + L-Glutamyl 5-phosphate (R00239, EC 2.7.2.11). Catalysed by glutamate 5-kinase: Ppha_1101.
(2) L-Glutamyl 5-phosphate => L-Glutamate 5-semialdehyde. L-Glutamate 5-semialdehyde + Orthophosphate + NADP+ <=> L-Glutamyl 5-phosphate + NADPH + H+ (R03313, EC 1.2.1.41). Catalysed by glutamate-5-semialdehyde dehydrogenase: Ppha_1100.
(3) L-Glutamate 5-semialdehyde => (S)-1-Pyrroline-5-carboxylate. L-Glutamate 5-semialdehyde <=> (S)-1-Pyrroline-5-carboxylate + H2O (R03314). Non-enzymatic.
(4) (S)-1-Pyrroline-5-carboxylate => L-Proline. L-Proline + NADP+ <=> (S)-1-Pyrroline-5-carboxylate + NADPH + H+ (R01251, EC 1.5.1.2). Catalysed by pyrroline-5-carboxylate reductase: Ppha_0212.

Arginine biosynthesis, ornithine => arginine (module M00844, complete in this genome)
(1) Carbamoyl phosphate + L-Ornithine => L-Citrulline. Carbamoyl phosphate + L-Ornithine <=> Orthophosphate + L-Citrulline (R01398, EC 2.1.3.3). Catalysed by ornithine carbamoyltransferase: Ppha_1380.
(2) L-Citrulline + L-Aspartate => N-(L-Arginino)succinate. ATP + L-Citrulline + L-Aspartate <=> AMP + Diphosphate + N-(L-Arginino)succinate (R01954, EC 6.3.4.5). Catalysed by argininosuccinate synthase: Ppha_1378.
(3) N-(L-Arginino)succinate => L-Arginine + Fumarate. N-(L-Arginino)succinate <=> Fumarate + L-Arginine (R01086, EC 4.3.2.1). Catalysed by argininosuccinate lyase: Ppha_1367.

Cysteine biosynthesis, serine => cysteine (module M00021, complete in this genome)
(1) L-Serine => O-Acetyl-L-serine. L-Serine + Acetyl-CoA <=> O-Acetyl-L-serine + CoA (R00586, EC 2.3.1.30). Catalysed by serine O-acetyltransferase: Ppha_0941, Ppha_1005, Ppha_1012.
(2) O-Acetyl-L-serine + Hydrogen sulfide => L-Cysteine. O-Acetyl-L-serine + Hydrogen sulfide <=> L-Cysteine + Acetate (R00897, EC 2.5.1.47). Catalysed by cysteine synthase: Ppha_0921, Ppha_2000.

Lysine biosynthesis, succinyl-DAP pathway, aspartate => lysine (module M00016, partly present)
(1) L-Aspartate => 4-Phospho-L-aspartate. Reaction R00480 (Ppha_2818, Ppha_2703), as in step 1 of module M00018.
(2) 4-Phospho-L-aspartate => L-Aspartate 4-semialdehyde. Reaction R02291 (Ppha_2559), as in step 2 of module M00018.
(3) L-Aspartate 4-semialdehyde => (2S,4S)-4-Hydroxy-2,3,4,5-tetrahydrodipicolinate. L-Aspartate 4-semialdehyde + Pyruvate <=> (2S,4S)-4-Hydroxy-2,3,4,5-tetrahydrodipicolinate + H2O (R10147, EC 4.3.3.7). Catalysed by 4-hydroxy-tetrahydrodipicolinate synthase: Ppha_0699.
(4) (2S,4S)-4-Hydroxy-2,3,4,5-tetrahydrodipicolinate => 2,3,4,5-Tetrahydrodipicolinate. 2,3,4,5-Tetrahydrodipicolinate + NAD+ + H2O <=> (2S,4S)-4-Hydroxy-2,3,4,5-tetrahydrodipicolinate + NADH + H+ (R04198, EC 1.17.1.8). Catalysed by 4-hydroxy-tetrahydrodipicolinate reductase: Ppha_2437. Alternatively: 2,3,4,5-Tetrahydrodipicolinate + NADP+ + H2O <=> (2S,4S)-4-Hydroxy-2,3,4,5-tetrahydrodipicolinate + NADPH + H+ (R04199, EC 1.17.1.8). Catalysed by 4-hydroxy-tetrahydrodipicolinate reductase: Ppha_2437.
(5) 2,3,4,5-Tetrahydrodipicolinate => N-Succinyl-2-L-amino-6-oxoheptanedioate. Succinyl-CoA + 2,3,4,5-Tetrahydrodipicolinate + H2O <=> CoA + N-Succinyl-2-L-amino-6-oxoheptanedioate (R04365, EC 2.3.1.117). Catalysed by 2,3,4,5-tetrahydropyridine-2,6-dicarboxylate N-succinyltransferase: Ppha_0026.
(6) N-Succinyl-2-L-amino-6-oxoheptanedioate => N-Succinyl-LL-2,6-diaminoheptanedioate. N-Succinyl-LL-2,6-diaminoheptanedioate + 2-Oxoglutarate <=> N-Succinyl-2-L-amino-6-oxoheptanedioate + L-Glutamate (R04475, EC 2.6.1.17). Catalysed by acetylornithine/N-succinyldiaminopimelate aminotransferase: Ppha_0734.
(7) N-Succinyl-LL-2,6-diaminoheptanedioate => LL-2,6-Diaminoheptanedioate. Reaction R02734. No gene is listed for this step.
(8) LL-2,6-Diaminoheptanedioate <=> meso-2,6-Diaminoheptanedioate (R02735, EC 5.1.1.7). Catalysed by diaminopimelate epimerase: Ppha_2694.
(9) meso-2,6-Diaminoheptanedioate => L-Lysine. meso-2,6-Diaminoheptanedioate <=> L-Lysine + CO2 (R00451, EC 4.1.1.20). Catalysed by diaminopimelate decarboxylase: Ppha_1648.

Methionine biosynthesis, aspartate => homoserine => methionine (module M00017, partly present)
(1) L-Aspartate => 4-Phospho-L-aspartate. Reaction R00480 (Ppha_2818, Ppha_2703), as in step 1 of module M00018.
(2) 4-Phospho-L-aspartate => L-Aspartate 4-semialdehyde. Reaction R02291 (Ppha_2559), as in step 2 of module M00018.
(3) L-Aspartate 4-semialdehyde => L-Homoserine. Reaction R01773 (Ppha_2703), as in step 3 of module M00018. Alternatively: Reaction R01775 (Ppha_2703), as in step 3 of module M00018.
(4) L-Homoserine => O-Succinyl-L-homoserine. Succinyl-CoA + L-Homoserine <=> CoA + O-Succinyl-L-homoserine (R01777, EC 2.3.1.46). Catalysed by homoserine O-acetyltransferase/O-succinyltransferase: Ppha_0930.
(5) O-Succinyl-L-homoserine => L-Cystathionine. O-Succinyl-L-homoserine + L-Cysteine <=> L-Cystathionine + Succinate (R03260, EC 2.5.1.48). Catalysed by cystathionine gamma-synthase: Ppha_2001, Ppha_2110.
(6) From the product of step 3: L-Homoserine => O-Phospho-L-homoserine. Reaction R01771 (Ppha_2706), as in step 4 of module M00018.
(7) O-Phospho-L-homoserine => L-Cystathionine. Reaction R13363. No gene is listed for this step.
(8) L-Cystathionine => L-Homocysteine. Reaction R01286. No gene is listed for this step.
(9) L-Homocysteine => L-Methionine. 5-Methyltetrahydrofolate + L-Homocysteine <=> Tetrahydrofolate + L-Methionine (R00946, EC 2.1.1.13). Catalysed by 5-methyltetrahydrofolate--homocysteine methyltransferase: Ppha_2463.

Histidine biosynthesis, PRPP => histidine (module M00026, partly present)
(1) 5-Phospho-alpha-D-ribose 1-diphosphate => 1-(5-Phospho-D-ribosyl)-ATP. 1-(5-Phospho-D-ribosyl)-ATP + Diphosphate <=> ATP + 5-Phospho-alpha-D-ribose 1-diphosphate (R01071, EC 2.4.2.17). Catalysed by ATP phosphoribosyltransferase: Ppha_0371.
(2) 1-(5-Phospho-D-ribosyl)-ATP => Phosphoribosyl-AMP. Reaction R04035. No gene is listed for this step.
(3) Phosphoribosyl-AMP => 5-(5-Phospho-D-ribosylaminoformimino)-1-(5-phosphoribosyl)-imidazole-4-carboxamide. Phosphoribosyl-AMP + H2O <=> 5-(5-Phospho-D-ribosylaminoformimino)-1-(5-phosphoribosyl)-imidazole-4-carboxamide (R04037, EC 3.5.4.19). Catalysed by phosphoribosyl-AMP cyclohydrolase: Ppha_0486.
(4) 5-(5-Phospho-D-ribosylaminoformimino)-1-(5-phosphoribosyl)-imidazole-4-carboxamide <=> N-(5'-Phospho-D-1'-ribulosylformimino)-5-amino-1-(5''-phospho-D-ribosyl)-4-imidazolecarboxamide (R04640, EC 5.3.1.16). Catalysed by phosphoribosylformimino-5-aminoimidazole carboxamide ribotide isomerase: Ppha_0496.
(5) N-(5'-Phospho-D-1'-ribulosylformimino)-5-amino-1-(5''-phospho-D-ribosyl)-4-imidazolecarboxamide => D-erythro-1-(Imidazol-4-yl)glycerol 3-phosphate. N-(5'-Phospho-D-1'-ribulosylformimino)-5-amino-1-(5''-phospho-D-ribosyl)-4-imidazolecarboxamide + L-Glutamine <=> D-erythro-1-(Imidazol-4-yl)glycerol 3-phosphate + 1-(5'-Phosphoribosyl)-5-amino-4-imidazolecarboxamide + L-Glutamate (R04558, EC 4.3.2.10). Catalysed by imidazole glycerol-phosphate synthase subunit HisF: Ppha_0531, Ppha_0998; imidazole glycerol-phosphate synthase subunit HisH: Ppha_0495, Ppha_0532.
(6) D-erythro-1-(Imidazol-4-yl)glycerol 3-phosphate => 3-(Imidazol-4-yl)-2-oxopropyl phosphate. D-erythro-1-(Imidazol-4-yl)glycerol 3-phosphate <=> 3-(Imidazol-4-yl)-2-oxopropyl phosphate + H2O (R03457, EC 4.2.1.19). Catalysed by imidazoleglycerol-phosphate dehydratase: Ppha_2087.
(7) 3-(Imidazol-4-yl)-2-oxopropyl phosphate => L-Histidinol phosphate. L-Histidinol phosphate + 2-Oxoglutarate <=> 3-(Imidazol-4-yl)-2-oxopropyl phosphate + L-Glutamate (R03243, EC 2.6.1.9). Catalysed by histidinol-phosphate aminotransferase: Ppha_1156.
(8) L-Histidinol phosphate => L-Histidinol. L-Histidinol phosphate + H2O <=> L-Histidinol + Orthophosphate (R03013, EC 3.1.3.15). Catalysed by histidinol-phosphatase: Ppha_0948.
(9) L-Histidinol => L-Histidinal. L-Histidinol + NAD+ <=> L-Histidinal + NADH + H+ (R03012, EC 1.1.1.23). Catalysed by histidinol dehydrogenase: Ppha_0849.
(10) L-Histidinal => L-Histidine. L-Histidinal + H2O + NAD+ <=> L-Histidine + NADH + H+ (R01163, EC 1.1.1.23). Catalysed by histidinol dehydrogenase: Ppha_0849.

Shikimate pathway, phosphoenolpyruvate + erythrose-4P => chorismate (module M00022, partly present)
(1) Phosphoenolpyruvate + D-Erythrose 4-phosphate => 2-Dehydro-3-deoxy-D-arabino-heptonate 7-phosphate. Phosphoenolpyruvate + D-Erythrose 4-phosphate + H2O <=> 2-Dehydro-3-deoxy-D-arabino-heptonate 7-phosphate + Orthophosphate (R01826, EC 2.5.1.54). Catalysed by 3-deoxy-7-phosphoheptulonate synthase: Ppha_1519.
(2) 2-Dehydro-3-deoxy-D-arabino-heptonate 7-phosphate => 3-Dehydroquinate. 2-Dehydro-3-deoxy-D-arabino-heptonate 7-phosphate <=> 3-Dehydroquinate + Orthophosphate (R03083, EC 4.2.3.4). Catalysed by 3-dehydroquinate synthase: Ppha_1764.
(3) 3-Dehydroquinate => 3-Dehydroshikimate. 3-Dehydroquinate <=> 3-Dehydroshikimate + H2O (R03084, EC 4.2.1.10). Catalysed by 3-dehydroquinate dehydratase II: Ppha_1210.
(4) 3-Dehydroshikimate => Shikimate. Reaction R02413. No gene is listed for this step.
(5) Shikimate => Shikimate 3-phosphate. ATP + Shikimate <=> ADP + Shikimate 3-phosphate (R02412, EC 2.7.1.71). Catalysed by shikimate kinase: Ppha_1763.
(6) Shikimate 3-phosphate => 5-O-(1-Carboxyvinyl)-3-phosphoshikimate. Phosphoenolpyruvate + Shikimate 3-phosphate <=> Orthophosphate + 5-O-(1-Carboxyvinyl)-3-phosphoshikimate (R03460, EC 2.5.1.19). Catalysed by 3-phosphoshikimate 1-carboxyvinyltransferase: Ppha_2550.
(7) 5-O-(1-Carboxyvinyl)-3-phosphoshikimate => Chorismate. 5-O-(1-Carboxyvinyl)-3-phosphoshikimate <=> Chorismate + Orthophosphate (R01714, EC 4.2.3.5). Catalysed by chorismate synthase: Ppha_0942.

Glycolysis, core module involving three-carbon compounds (module M00002, partly present)
(1) Glycerone phosphate <=> D-Glyceraldehyde 3-phosphate. D-Glyceraldehyde 3-phosphate <=> Glycerone phosphate (R01015, EC 5.3.1.1). Catalysed by triosephosphate isomerase (TIM): Ppha_1779.
(2) D-Glyceraldehyde 3-phosphate <=> 3-Phospho-D-glyceroyl phosphate. D-Glyceraldehyde 3-phosphate + Orthophosphate + NAD+ <=> 3-Phospho-D-glyceroyl phosphate + NADH + H+ (R01061, EC 1.2.1.12). Catalysed by glyceraldehyde 3-phosphate dehydrogenase (phosphorylating): Ppha_1091.
(3) 3-Phospho-D-glyceroyl phosphate <=> 3-Phospho-D-glycerate. ATP + 3-Phospho-D-glycerate <=> ADP + 3-Phospho-D-glyceroyl phosphate (R01512, EC 2.7.2.3). Catalysed by phosphoglycerate kinase: Ppha_2906.
(4) 3-Phospho-D-glycerate <=> 2-Phospho-D-glycerate. 2-Phospho-D-glycerate <=> 3-Phospho-D-glycerate (R01518, EC 5.4.2.11). Catalysed by 2,3-bisphosphoglycerate-dependent phosphoglycerate mutase: Ppha_0780.
(5) 2-Phospho-D-glycerate <=> Phosphoenolpyruvate. 2-Phospho-D-glycerate <=> Phosphoenolpyruvate + H2O (R00658, EC 4.2.1.11). Catalysed by enolase 1/2/3: Ppha_2689.
(6) Phosphoenolpyruvate => Pyruvate. Reaction R00200. No gene is listed for this step.

Isoleucine biosynthesis, pyruvate => 2-oxobutanoate (module M00535, partly present)
(1) Pyruvate => (R)-2-Methylmalate. Reaction R07399. No gene is listed for this step.
(2) (R)-2-Methylmalate => 2-Methylmaleate. (R)-2-Methylmalate <=> 2-Methylmaleate + H2O (R03896, EC 4.2.1.35). Catalysed by 3-isopropylmalate/(R)-2-methylmalate dehydratase large subunit: Ppha_2175; 3-isopropylmalate/(R)-2-methylmalate dehydratase small subunit: Ppha_2176.
(3) 2-Methylmaleate => D-erythro-3-Methylmalate. 2-Methylmaleate + H2O <=> D-erythro-3-Methylmalate (R03898, EC 4.2.1.35). Catalysed by 3-isopropylmalate/(R)-2-methylmalate dehydratase large subunit: Ppha_2175; 3-isopropylmalate/(R)-2-methylmalate dehydratase small subunit: Ppha_2176.
(4) D-erythro-3-Methylmalate => 2-Oxobutanoate. 2-Oxobutanoate + CO2 + NADH + H+ <=> D-erythro-3-Methylmalate + NAD+ (R00994, EC 1.1.1.85). Catalysed by 3-isopropylmalate dehydrogenase: Ppha_2173.

Serine biosynthesis, glycerate-3P => serine (module M00020, partly present)
(1) 3-Phospho-D-glycerate <=> 3-Phosphonooxypyruvate. 3-Phospho-D-glycerate + NAD+ <=> 3-Phosphonooxypyruvate + NADH + H+ (R01513, EC 1.1.1.95). Catalysed by D-3-phosphoglycerate dehydrogenase / 2-oxoglutarate reductase: Ppha_1520.
(2) 3-Phosphonooxypyruvate <=> O-Phospho-L-serine. Reaction R04173. No gene is listed for this step.
(3) O-Phospho-L-serine => L-Serine. O-Phospho-L-serine + H2O <=> L-Serine + Orthophosphate (R00582, EC 3.1.3.3). Catalysed by phosphoserine phosphatase: Ppha_2664.

Formaldehyde assimilation, ribulose monophosphate pathway (module M00345, partly present)
(1) D-Ribulose 5-phosphate + Formaldehyde <=> D-arabino-Hex-3-ulose 6-phosphate. Reaction R05338. No gene is listed for this step.
(2) D-arabino-Hex-3-ulose 6-phosphate <=> D-Fructose 6-phosphate. Reaction R05339. No gene is listed for this step.
(3) D-Fructose 6-phosphate <=> D-Fructose 1,6-bisphosphate. ATP + D-Fructose 6-phosphate <=> ADP + D-Fructose 1,6-bisphosphate (R00756, EC 2.7.1.11). Catalysed by 6-phosphofructokinase 1: Ppha_0717, Ppha_1461.
(4) D-Fructose 1,6-bisphosphate <=> D-Glyceraldehyde 3-phosphate. D-Fructose 1,6-bisphosphate <=> Glycerone phosphate + D-Glyceraldehyde 3-phosphate (R01068, EC 4.1.2.13). Catalysed by fructose-bisphosphate aldolase, class II: Ppha_1362.

Further reactions
L-Methionine => S-Adenosyl-L-methionine. Orthophosphate + Diphosphate + S-Adenosyl-L-methionine <=> ATP + L-Methionine + H2O (R00177, EC 2.5.1.6). Catalysed by S-adenosylmethionine synthetase: Ppha_2094.
Prephenate => Phenylpyruvate. Prephenate <=> Phenylpyruvate + H2O + CO2 (R01373, EC 4.2.1.51). Catalysed by prephenate dehydratase: Ppha_0656.
Phenylpyruvate => L-Phenylalanine. L-Phenylalanine + 2-Oxoglutarate <=> Phenylpyruvate + L-Glutamate (R00694, EC 2.6.1.1, 2.6.1.9). Catalysed by aspartate aminotransferase: Ppha_1193; histidinol-phosphate aminotransferase: Ppha_1156.
Prephenate => 3-(4-Hydroxyphenyl)pyruvate. Prephenate + NAD+ <=> 3-(4-Hydroxyphenyl)pyruvate + CO2 + NADH + H+ (R01728, EC 1.3.1.12). Catalysed by prephenate dehydrogenase: Ppha_2807.
3-(4-Hydroxyphenyl)pyruvate => L-Tyrosine. L-Tyrosine + 2-Oxoglutarate <=> 3-(4-Hydroxyphenyl)pyruvate + L-Glutamate (R00734, EC 2.6.1.1, 2.6.1.9). Catalysed by aspartate aminotransferase: Ppha_1193; histidinol-phosphate aminotransferase: Ppha_1156.
L-Arogenate => L-Phenylalanine. L-Arogenate <=> L-Phenylalanine + H2O + CO2 (R00691, EC 4.2.1.51). Catalysed by prephenate dehydratase: Ppha_0656.
L-Serine + L-Homocysteine => L-Cystathionine. L-Serine + L-Homocysteine <=> L-Cystathionine + H2O (R01290, EC 4.2.1.22). Catalysed by cystathionine beta-synthase: Ppha_2553.
D-Ribose 5-phosphate => 5-Phospho-alpha-D-ribose 1-diphosphate. ATP + D-Ribose 5-phosphate <=> AMP + 5-Phospho-alpha-D-ribose 1-diphosphate (R01049, EC 2.7.6.1). Catalysed by ribose-phosphate pyrophosphokinase: Ppha_1642.
Pyruvate => Oxaloacetate. ATP + Pyruvate + HCO3- <=> ADP + Orthophosphate + Oxaloacetate (R00344, EC 6.4.1.1). Catalysed by pyruvate carboxylase subunit B: Ppha_1568.
3-Methyl-2-oxobutanoic acid => alpha-Isopropylmalate. alpha-Isopropylmalate + CoA <=> Acetyl-CoA + 3-Methyl-2-oxobutanoic acid + H2O (R01213, EC 2.3.3.13). Catalysed by 2-isopropylmalate synthase: Ppha_0204, Ppha_2174, Ppha_2177.
alpha-Isopropylmalate => (2R,3S)-3-Isopropylmalate. (2R,3S)-3-Isopropylmalate <=> alpha-Isopropylmalate (R10170, EC 4.2.1.33). Catalysed by 3-isopropylmalate/(R)-2-methylmalate dehydratase large subunit: Ppha_2175; 3-isopropylmalate/(R)-2-methylmalate dehydratase small subunit: Ppha_2176.
(2R,3S)-3-Isopropylmalate => 4-Methyl-2-oxopentanoate. (2R,3S)-3-Isopropylmalate + NAD+ <=> 4-Methyl-2-oxopentanoate + CO2 + NADH + H+ (R10052, EC 1.1.1.85). Catalysed by 3-isopropylmalate dehydrogenase: Ppha_2173.
L-Aspartate <=> Oxaloacetate. L-Aspartate + 2-Oxoglutarate <=> Oxaloacetate + L-Glutamate (R00355, EC 2.6.1.1). Catalysed by aspartate aminotransferase: Ppha_1193.
L-Glutamate => L-Glutamine. ATP + L-Glutamate + Ammonia <=> ADP + Orthophosphate + L-Glutamine (R00253, EC 6.3.1.2). Catalysed by glutamine synthetase: Ppha_1767.
L-Glutamine => L-Glutamate. 2 L-Glutamate + NADP+ <=> L-Glutamine + 2-Oxoglutarate + NADPH + H+ (R00114, EC 1.4.1.13). Catalysed by glutamate synthase (NADPH) large chain: Ppha_0781; glutamate synthase (NADPH) small chain: Ppha_0493, Ppha_0782.
Glycine <=> L-Serine. 5,10-Methylenetetrahydrofolate + Glycine + H2O <=> Tetrahydrofolate + L-Serine (R00945, EC 2.1.2.1). Catalysed by glycine hydroxymethyltransferase: Ppha_0727.
(S)-1-Pyrroline-5-carboxylate => L-Proline. L-Proline + NAD+ <=> (S)-1-Pyrroline-5-carboxylate + NADH + H+ (R01248, EC 1.5.1.2). Catalysed by pyrroline-5-carboxylate reductase: Ppha_0212.
O-Phospho-L-serine => L-Cysteine. O-Phospho-L-serine + Hydrogen sulfide <=> L-Cysteine + Orthophosphate (R07274, EC 2.5.1.47). Catalysed by cysteine synthase: Ppha_0921, Ppha_2000.
L-Histidinol => L-Histidine. L-Histidinol + 2 NAD+ + H2O <=> L-Histidine + 2 NADH + 2 H+ (R01158, EC 1.1.1.23). Catalysed by histidinol dehydrogenase: Ppha_0849.
L-Leucine <=> 4-Methyl-2-oxopentanoate. L-Leucine + 2-Oxoglutarate <=> 4-Methyl-2-oxopentanoate + L-Glutamate (R01090, EC 2.6.1.42). Catalysed by branched-chain amino acid aminotransferase: Ppha_0716.

Modules complete in this genome
Valine/isoleucine biosynthesis, pyruvate => valine / 2-oxobutanoate => isoleucine (M00019)
Cysteine biosynthesis, serine => cysteine (M00021)
Tryptophan biosynthesis, chorismate => tryptophan (M00023)
Ornithine biosynthesis, glutamate => ornithine (M00028)
Citrate cycle, first carbon oxidation, oxaloacetate => 2-oxoglutarate (M00010)
PRPP biosynthesis, ribose-5P => PRPP (M00005)
Pentose phosphate pathway, non-oxidative phase, fructose-6P => ribose-5P (M00007)
Proline biosynthesis, glutamate => proline (M00015)
Threonine biosynthesis, aspartate => homoserine => threonine (M00018)
Leucine biosynthesis, 2-oxoisovalerate => 2-oxoisocaproate (M00432)
Arginine biosynthesis, ornithine => arginine (M00844)
